Glutathione metabolism in Eubacterium sulci ATCC 35585
Subsystem of 888727.210 (emmamglass/PATHGENN), a genome-scale metabolic model of Eubacterium sulci ATCC 35585. It holds 4 reactions and 6 genes.
The model file names no subsystems; reactions are grouped by the subsystem or pathway that their identifiers have in BiGG, VMH, KEGG or MetaCyc, so a group may be only a fragment of its pathway.
Identifiers like euu:ADJ67_04645 are KEGG genes, often of other species, which seem to stand in for this genome's matching genes.

1. Cytosol Aminopeptidase, EC 3.4.11.1, 3.4.11.2, 3.4.11.23
   R-S-Cysteinylglycine + H2O <=> R-S-Alanine + Glycine  (cytosol)
   Genes: euu:ADJ67_04645 or euu:ADJ67_01240 or tav:G4V39_07670

2. L-cysteinylglycine dipeptidase, EC 3.4.11.1, 3.4.11.2, 3.4.11.23
   Cys-Gly + H2O <=> L-Cysteine + Glycine  (cytosol)
   Genes: euu:ADJ67_04645 or euu:ADJ67_01240 or tav:G4V39_07670

3. Glutathione Reductase (Nadph), EC 1.6.4.2, 1.8.1.7
   Oxidized glutathione + NADPH + H+ <=> 2 GSH + NADP  (cytosol)
   Genes: llm:llmg_2331

4. GLUTATHIONE PEROXIDASE 6, EC 1.11.1.9
   H2O2 + 2 GSH => 2 H2O + Oxidized glutathione  (cytosol)
   Genes: euu:ADJ67_07920 or euu:ADJ67_03105

Genes: llm:llmg_2331, euu:ADJ67_04645, euu:ADJ67_01240, tav:G4V39_07670, euu:ADJ67_07920, euu:ADJ67_03105